Alanine, aspartate and glutamate metabolism in an organism or community that the file does not name
Subsystem of iLME620 (saranicolesousa/Project), a genome-scale metabolic model of an organism or community that the file does not name. It holds 13 reactions.

1. Succinate-semialdehyde:NAD+ oxidoreductase (SSALx), EC 1.2.1.16
   H2O + NAD+ + Succinic semialdehyde => 2 H+ + NADH + Succinate  (unknownCompartment1)

2. valine-pyruvate aminotransferase (VPAT), EC 2.6.1.66
   Pyruvate + L-Valine => 3-Methyl-2-oxobutanoate + L-Alanine  (unknownCompartment1)

3. L-asparaginase (ASNN), EC 3.5.1.1
   H2O + L-Asparagine => L-Aspartate + Ammonium  (unknownCompartment1)

4. L-aspartate oxidase (ASPO6), EC 1.4.3.16
   Oxygen + L-Aspartate => H+ + Hydrogen peroxide + Iminoaspartate  (unknownCompartment1)

5. L-aspartate oxidase (ASPO1), EC 1.4.3.16
   H2O + Oxygen + L-Aspartate => Oxaloacetate + Hydrogen peroxide + Ammonium  (unknownCompartment1)

6. aspartate transaminase (ASPTA), EC 2.6.1.1
   2-Oxoglutarate + L-Aspartate <=> Oxaloacetate + L-Glutamate  (unknownCompartment1)

7. glutamine synthetase (GLNS), EC 6.3.1.2
   ATP + L-Glutamate + Ammonium <=> ADP + H+ + Phosphate + L-Glutamine  (unknownCompartment1) Closed in the default model.

8. glutamate synthase (NADPH) (GLUSy), EC 1.4.1.13
   H+ + NADPH + 2-Oxoglutarate + L-Glutamine => NADP+ + 2 L-Glutamate  (unknownCompartment1)

9. L-glutamate:NAD+ oxidoreductase (transaminating) (GLUSx), EC 1.4.1.14
   H+ + NADH + 2-Oxoglutarate + L-Glutamine => NAD+ + 2 L-Glutamate  (unknownCompartment1)

10. glutaminase (GLUN), EC 3.5.1.2
   H2O + L-Glutamine => L-Glutamate + Ammonium  (unknownCompartment1)

11. aspartate carbamoyltransferase (ASPCT), EC 2.1.3.2
   L-Aspartate + Carbamoyl phosphate => H+ + Phosphate + N-Carbamoyl-L-aspartate  (unknownCompartment1)

12. L-Aspartate ammonia-lyase (ASPT), EC 4.3.1.1
   L-Aspartate <=> Fumarate + Ammonium  (unknownCompartment1)

13. argininosuccinate synthase (ARGSS), EC 6.3.4.5
   ATP + L-Aspartate + L-Citrulline => H+ + Diphosphate + AMP + N(omega)-(L-Arginino)succinate  (unknownCompartment1)